Cardiolipin Biosynthesis CL(18:0/18:2(9Z,12Z)/18:0/18:0) (SMP0650103)

Organism: Rattus norvegicus
Category: Metabolite Pathway / Metabolic

Description:
Cardiolipin (CL) is an important component of the inner mitochondrial membrane where it constitutes about 20% of the total lipid composition. It is essential for the optimal function of numerous enzymes that are involved in mitochondrial energy metabolism (Wikipedia). Cardiolipin biosynthesis occurs mainly in the mitochondria, but there also exists an alternative synthesis route for CDP-diacylglycerol that takes place in the endoplasmic reticulum. This second route may supplement this pathway. All membrane-localized enzymes are coloured dark green in the image. First, dihydroxyacetone phosphate (or glycerone phosphate) from glycolysis is used by the cytosolic enzyme glycerol-3-phosphate dehydrogenase [NAD(+)] to synthesize sn-glycerol 3-phosphate. Second, the mitochondrial outer membrane enzyme glycerol-3-phosphate acyltransferase esterifies an acyl-group to the sn-1 position of sn-glycerol 3-phosphate to form 1-acyl-sn-glycerol 3-phosphate (lysophosphatidic acid or LPA). Third, the enzyme 1-acyl-sn-glycerol-3-phosphate acyltransferase converts LPA into phosphatidic acid (PA or 1,2-diacyl-sn-glycerol 3-phosphate) by esterifying an acyl-group to the sn-2 position of the glycerol backbone. PA is then transferred to the inner mitochondrial membrane to continue cardiolipin synthesis. Fourth, magnesium-dependent phosphatidate cytidylyltransferase catalyzes the conversion of PA into CDP-diacylglycerol. Fifth, CDP-diacylglycerol--glycerol-3-phosphate 3-phosphatidyltransferase synthesizes phosphatidylglycerophosphate (PGP). Sixth, phosphatidylglycerophosphatase and protein-tyrosine phosphatase dephosphorylates PGP to form phosphatidylglycerol (PG). Last, cardiolipin synthase catalyzes the synthesis of cardiolipin by transferring a phosphatidyl group from a second CDP-diacylglycerol to PG. It requires a divalent metal cation cofactor.